scoGEM: L-gulonate degradation
Organism: Streptomyces coelicolor A3(2)
1 reaction and 1 gene.
The model file names no subsystems; reactions are grouped by the subsystem or pathway that their identifiers have in BiGG, VMH, KEGG or MetaCyc, so a group may be only a fragment of its pathway.

1. L-gulonate 5-dehydrogenase, EC 1.1.1.380
   L-gulonate + NAD+ => FRUCTURONATE + H+ + NADH  (cytoplasm)
   Genes: SCO1901